One subsystem of MIT1002_MajorityRule_SEED_model (C-CoMP-STC/GEM-mit1002), a genome-scale metabolic model of Alteromonas macleodii: 6 reactions and 8 genes.
The model file names no subsystems; reactions are grouped by the subsystem or pathway that their identifiers have in BiGG, VMH, KEGG or MetaCyc, so a group may be only a fragment of its pathway.

1. butanal NAD plus oxidoreductase CoA acylating, EC 1.2.1.10, 1.2.1.57, 1.2.1.87
   NADH + H+ + Butyryl-CoA → NAD + CoA + Butanal  (cytosol_0)
   Genes: MIT1002_02098

2. Acetoin:NAD+ oxidoreductase, EC 1.1.1.-, 1.1.1.304, 1.1.1.5
   NAD + ACTN ⇌ NADH + H+ + DTYL  (cytosol_0)
   Genes: MIT1002_02938 or MIT1002_03299

3. 4-Hydroxybutanoate:NAD+ oxidoreductase, EC 1.1.1.61, 1.2.1.16
   NAD + 4-Hydroxybutanoate ⇌ NADH + H+ + 4-Oxobutanoate  (cytosol_0)
   Genes: MIT1002_03989

4. 4-hydroxybutanoate:NADP+ oxidoreductase, EC 1.1.1.-, 1.1.1.co, 1.2.1.16
   NADP + 4-Hydroxybutanoate ⇌ NADPH + H+ + 4-Oxobutanoate  (cytosol_0)
   Genes: MIT1002_03989

5. Acetoacetate:CoA ligase (AMP-forming), EC 6.2.1.16
   ATP + CoA + Acetoacetate → PPi + AMP + H+ + Acetoacetyl-CoA  (cytosol_0)
   Genes: MIT1002_02540 or MIT1002_02539 or MIT1002_03360

6. acetyl-CoA: 4-hydroxybutanoate CoA transferase, EC 2.8.3.-
   Acetyl-CoA + 4-Hydroxybutanoate ⇌ Acetate + 4-Hydroxybutyryl-CoA  (cytosol_0)
   Genes: MIT1002_00137

Subsystem: Butanoate metabolism